1080 (emmaatlls/git_repository_emma): Butanoate metabolism
Organism: an organism or community that the file does not name
11 reactions and 11 genes.
The model file names no subsystems; reactions are grouped by the subsystem or pathway that their identifiers have in BiGG, VMH, KEGG or MetaCyc, so a group may be only a fragment of its pathway.

reaction | equation | compartment | EC | gene rule | PMID
3-HYDROXYBUTYRATE-DEHYDROGENASE-RXN | (R)-3-Hydroxybutanoate + NAD+ <-> Acetoacetate + H+ + NADH | cytosol | 1.1.1.30 | NOCFIE_04036 | -
R R  butanediol dehydrogenase | R R 2 3 Butanediol + NAD+ <-> R Acetoin + H+ + NADH | cytosol | 1.1.1.4 | NOCFIE_00032 | -
Acetoin dehydrogenase | R Acetoin + NAD+ -> Diacetyl + H+ + NADH | cytosol | 1.1.1.303 | NOCFIE_02963 or NOCFIE_03136 | -
ACTD_1 | Diacetyl + NADH + H+ -> R Acetoin + NAD+ | cytosol | - | NOCFIE_00610 | -
Acetoin dehydrogenase | R Acetoin + NADP+ -> Diacetyl + H+ + NADPH | cytosol | - | NOCFIE_02963 | -
SAOR | Diacetyl + NADH + H+ -> S-acetoin + NAD+ | cytosol | - | NOCFIE_00610 | -
AAAN | Acetaldehyde + Acetyl-CoA + H+ + NADH <-> S-acetoin + CoA + NAD+ | cytosol | - | - | -
Butanol synthase | Butanal + H+ + NADH <-> 1-Butanol + NAD+ | cytosol | 1.1.1.- | NOCFIE_00395 or NOCFIE_02263 or NOCFIE_03136 or NOCFIE_03280 | -
Butanol synthase (NADPH) | Butanal + H+ + NADPH -> 1-Butanol + NADP+ | cytosol | 1.1.1.-, 1.1.1.1, 1.1.1.188, 1.1.1.2, 1.1.1.21 | NOCFIE_01434 | -
HCO3 equilibration reaction | CO2 + H2O <-> H+ + Bicarbonate | cytosol | 4.2.1.1 | NOCFIE_02013 (can also be spontaneous) | -
HMGL_2 | Hydroxymethylglutaryl CoA -> Acetoacetate + Acetyl-CoA | cytosol | - | NOCFIE_04651 | -